Lactobacillus reuteri strain LR0 (Tjmoutinho/Lactobacillus), a genome-scale metabolic model of Limosilactobacillus reuteri: subsystems with one or two reactions
The model file names no subsystems; reactions are grouped by the subsystem or pathway that their identifiers have in BiGG, VMH, KEGG or MetaCyc, so a group may be only a fragment of its pathway.

1. beta-D-Galactosyl-1,4-beta-D-glucosylceramide galactohydrolase, EC 3.2.1.23
   H2O + LacCer ⇌ Galactose + Glucocerebroside  (cytosol)
   Genes: 1598_._311_._peg_._1300
2. beta-D-Galactosyl-1,4-beta-D-glucosylceramide galactohydrolase, EC 3.2.1.23
   H2O + LacCer ⇌ beta D-Galactose + Glucocerebroside  (cytosol)
   Genes: 1598_._311_._peg_._1300
Subsystem: Sphingolipid metabolism

1. (S)-3-Hydroxybutanoyl-CoA:NADP+ oxidoreductase, EC 1.1.1.157
   NADP + (S)-3-Hydroxybutyryl-CoA ⇌ NADPH + H+ + Acetoacetyl-CoA  (cytosol)
   Genes: 1598_._311_._peg_._469 or 1598_._311_._peg_._469
2. 4-Carboxymuconolactone carboxy-lyase, EC 4.1.1.44
   H+ + 4-Carboxymuconolactone → CO2 + 3-oxoadipate-enol-lactone  (cytosol)
   Genes: 1598_._311_._peg_._380 or 1598_._311_._peg_._381
Subsystem: Benzoate degradation

1. trans-2-Methyl-5-isopropylhexa-2,5-dienal dehydrogenase, EC 1.2.1.-
   H2O + NAD + trans-2-Methyl-5-isopropylhexa-2,5-dienal ⇌ NADH + 2 H+ + trans-2-Methyl-5-isopropylhexa-2,5-dienoic acid  (cytosol)
   Genes: 1598_._311_._peg_._2074
2. cis-2-Methyl-5-isopropylhexa-2,5-dienal dehydrogenase, EC 1.2.1.-
   H2O + NAD + cis-2-Methyl-5-isopropylhexa-2,5-dienal ⇌ NADH + 2 H+ + cis-2-Methyl-5-isopropylhexa-2,5-dienoic acid  (cytosol)
   Genes: 1598_._311_._peg_._2074
Subsystem: Limonene and pinene degradation

1. S-ribosylhomocysteine lyase, EC 4.4.1.21
   S-Ribosylhomocysteine → Homocysteine + 4-5-dihydroxy-2-3-pentanedione  (cytosol)
   Genes: 1598_._311_._peg_._448
Subsystem: S-adenosyl-L-methionine cycle I

1. ATP:D-fructose-6-phosphate 1-phosphotransferase, EC 2.7.1.11
   ATP + D-fructose-6-phosphate ⇌ ADP + H+ + D-fructose-1,6-bisphosphate  (cytosol)
   Genes: 1598_._311_._peg_._839 or 1598_._311_._peg_._864
2. D-fructose-1,6-bisphosphate D-glyceraldehyde-3-phosphate-lyase (glycerone-phosphate-forming), EC 4.1.2.13
   D-fructose-1,6-bisphosphate ⇌ Glycerone-phosphate + Glyceraldehyde3-phosphate  (cytosol)
   Genes: 1598_._311_._peg_._169
Subsystem: Methane metabolism

1. acetyl-CoA:oxaloacetate C-acetyltransferase [(pro-S)-carboxymethyl-forming, ADP-phosphorylating], EC 2.3.3.8
   ATP + CoA + Citrate ⇌ ADP + Phosphate + Acetyl-CoA + Oxaloacetate  (cytosol)
   Genes: 1598_._311_._peg_._295
2. (S)-malate hydro-lyase (fumarate-forming), EC 4.2.1.2
   L-Malate ⇌ H2O + Fumarate  (cytosol)
   Genes: 1598_._311_._peg_._913
Subsystem: Citrate cycle (TCA cycle)

1. diphosphate phosphohydrolase, EC 3.6.1.1
   H2O + PPi → 2 Phosphate + H+  (cytosol)
   Genes: 1598_._311_._peg_._1612
Subsystem: (aminomethyl)phosphonate degradation

1. CTP:ethanolamine-phosphate cytidylyltransferase, EC 2.7.7.14
   CTP + Ciliatine ⇌ PPi + H+ + CMPciliatine  (cytosol)
   Genes: 1598_._311_._peg_._427
Subsystem: Phosphonate and phosphinate metabolism

1. galactarate hydro-lyase (5-dehydro-4-deoxy-D-glucarate-forming), EC 4.2.1.42
   D-Mucic acid → H2O + 5-Dehydro-4-deoxy-D-glucarate  (cytosol)
   Genes: 1598_._311_._peg_._1063
2. rxn07493, EC 2.7.7.-, 2.7.7.69
   Phosphate + H+ + GDP-L-galactose ⇌ GDP + L-Galactose 1-phosphate  (cytosol)
   Genes: 1598_._311_._peg_._1594
Subsystem: Ascorbate and aldarate metabolism

1. ATP:acetate phosphotransferase, EC 2.7.2.1, 2.7.2.15
   ATP + Acetate ⇌ ADP + Acetylphosphate  (cytosol)
   Genes: 1598_._311_._peg_._825
2. acetyl-CoA:phosphate acetyltransferase, EC 2.3.1.8
   Phosphate + Acetyl-CoA ⇌ CoA + Acetylphosphate  (cytosol)
   Genes: 1598_._311_._peg_._661
Subsystem: Taurine and hypotaurine metabolism

1. 1D-myo-Inositol 1-phosphate phosphohydrolase, EC 3.1.3.25
   H2O + Inositol 1-phosphate → Phosphate + L-Inositol  (cytosol)
   Genes: 1598_._311_._peg_._2091
2. 1D-myo-Inositol 4-phosphate phosphohydrolase, EC 3.1.3.25
   H2O + Inositol 4-phosphate → Phosphate + L-Inositol  (cytosol)
   Genes: 1598_._311_._peg_._2091
Subsystem: Inositol phosphate metabolism

1. N-(D-1-carboxyethyl)-beta-alanine:NAD+ oxidoreductase (beta-alanine-forming), EC 1.5.1.26
   H2O + NAD + beta-Alanopine ⇌ NADH + Pyruvate + H+ + beta-Alanine  (cytosol)
   Genes: 1598_._311_._peg_._1597
Subsystem: pyruvate fermentation to opines

1. L-Citrulline N5-carbamoyldihydrolase, EC 3.5.1.20
   H2O + 2 H+ + Citrulline ⇌ CO2 + NH3 + Ornithine  (cytosol)
   Genes: 1598_._311_._peg_._1558
Subsystem: L-proline biosynthesis II (from arginine)

1. rxn07312, EC 2.1.1.41
   S-Adenosyl-L-methionine + Cycloartenol ⇌ S-Adenosyl-homocysteine + H+ + 24-Methylenecycloartanol  (cytosol)
   Genes: 1598_._311_._peg_._1596
2. S-Adenosyl-L-methionine:zymosterol C-methyltransferase, EC 2.1.1.41
   S-Adenosyl-L-methionine + Zymosterol ⇌ S-Adenosyl-homocysteine + H+ + Fecosterol  (cytosol)
   Genes: 1598_._311_._peg_._1596
Subsystem: Steroid biosynthesis

1. sucrose:sucrose 1'-beta-D-fructosyltransferase, EC 2.4.1.99
   2 Sucrose ⇌ D-Glucose + 1F-beta-D-Fructosylsucrose  (cytosol)
   Genes: 1598_._311_._peg_._564
Subsystem: fructan biosynthesis

1. glycerol transport in/out via diffusion reversible
   Glycerol [cytosol] ⇌ Glycerol [extracellular]
   Genes: 1598_._311_._peg_._1038
Subsystem: glycerol degradation I

1. ATP:3'-dephospho-CoA 5-triphosphoribosyltransferase, EC 2.4.2.52, 2.7.8.25
   ATP + Dephospho-CoA ⇌ Adenine + 2'-(5''-triphosphoribosyl)-3'-dephospho-CoA  (cytosol)
   Genes: 1598_._311_._peg_._728
Subsystem: citrate lyase activation

1. rxn03762, EC 2.5.1.66
   L-Arginine + Glyceraldehyde3-phosphate ⇌ Phosphate + H+ + L-N2-(2-Carboxyethyl)arginine  (cytosol)
   Genes: 1598_._311_._peg_._160 or 1598_._311_._peg_._742
Subsystem: Clavulanic acid biosynthesis

1. Sedoheptulose 1,7-bisphosphate D-glyceraldehyde-3-phosphate-lyase, EC 4.1.2.-, 4.1.2.13
   Sedoheptulose 1,7-bisphosphate ⇌ Glycerone-phosphate + D-Erythrose4-phosphate  (cytosol)
   Genes: 1598_._311_._peg_._169
2. D-fructose-6-phosphate D-erythrose-4-phosphate-lyase (adding phosphate; acetyl-phosphate-forming), EC 4.1.2.22
   Phosphate + D-fructose-6-phosphate → H2O + Acetylphosphate + D-Erythrose4-phosphate  (cytosol)
   Genes: 1598_._311_._peg_._1031
Subsystem: Carbon fixation in photosynthetic organisms

1. Acylamide aminohydrolase, EC 3.5.1.4
   H2O + Benzamide → NH3 + Benzoate  (cytosol)
   Genes: 1598_._311_._peg_._1724
Subsystem: Aminobenzoate degradation

1. (S)-3-Hydroxybutanoyl-CoA:NADP+ oxidoreductase, EC 1.1.1.157, 1.1.1.36
   NADP + 3-Hydroxybutanoyl-CoA ⇌ NADPH + 2 H+ + Acetoacetyl-CoA  (cytosol)
   Genes: 1598_._311_._peg_._469
Subsystem: acetyl-CoA fermentation to butanoate II

1. acetyl-CoA:acetoacetyl-CoA C-acetyltransferase (thioester-hydrolysing, carboxymethyl-forming), EC 2.3.3.10, 4.1.3.5
   H2O + Acetyl-CoA + Acetoacetyl-CoA → CoA + H+ + HMG-CoA  (cytosol)
   Genes: 1598_._311_._peg_._221
Subsystem: Synthesis and degradation of ketone bodies

1. D-glucose transport in via proton symport
   D-Glucose [extracellular] + H+ [extracellular] ⇌ D-Glucose [cytosol] + H+ [cytosol]
   Genes: 1598_._311_._peg_._669
Subsystem: 1,3-propanediol biosynthesis (engineered)

1. rxn07261, EC 2.7.8.1
   CMP + 2 H+ + Plasmenylethanolamine ⇌ CDPethanolamine + 1-Alkenyl-2-acylglycerol  (cytosol)
   Genes: 1598_._311_._peg_._1004
2. CDPethanolamine:1-alkyl-2-acylglycerol ethanolaminephosphotransferase, EC 2.7.8.1
   CDPethanolamine + 1-Alkyl-2-acylglycerol ⇌ CMP + 2 H+ + 1-Alkyl-2-acylglycerophosphoethanolamine  (cytosol)
   Genes: 1598_._311_._peg_._1004
Subsystem: Ether lipid metabolism

1. ATP:lipoate adenylyltransferase, EC 2.7.7.63
   ATP + Lipoate ⇌ PPi + Lipoyl-AMP  (cytosol)
   Genes: 1598_._311_._peg_._954
Subsystem: Lipoic acid metabolism

1. UDP galactose:undecaprenyl-phosphate galactose phosphotransferase, EC 2.7.8.6
   UDP-galactose + Undecaprenylphosphate ⇌ UMP + alpha-D-Galactosyl-diphosphoundecaprenol  (cytosol)
   Genes: 1598_._311_._peg_._1544
Subsystem: succinoglycan biosynthesis

1. rxn03921, EC 1.2.1.-
   H2O + NAD + 1-Hydroxy-2-naphthaldehyde ⇌ NADH + 2 H+ + 1-Hydroxy-2-naphthoate  (cytosol)
   Genes: 1598_._311_._peg_._2074
2. 2-formylbenzoate:NAD+ oxidoreductase, EC 1.2.1.78
   H2O + NAD + o-Formylbenzoic acid ⇌ NADH + 2 H+ + Phthalate  (cytosol)
   Genes: 1598_._311_._peg_._2074
Subsystem: Polycyclic aromatic hydrocarbon degradation

1. 6-Amino-2-oxohexanoate cyclation
   2-Oxo-6-aminocaproate → H2O + H+ + delta1-Piperideine-2-carboxylate  (cytosol)
2. N2-(D-1-carboxylethyl)-L-lysine:NADP+ oxidoreductase (L-lysine-forming), EC 1.5.1.16
   H2O + NADP + Lysopine ⇌ NADPH + Pyruvate + L-Lysine + H+  (cytosol)
   Genes: 1598_._311_._peg_._1721 or 1598_._311_._peg_._981
Subsystem: Lysine degradation

1. trans-3-Chloro-2-propene-1-ol:NAD+ oxidoreductase, EC 1.1.1.1
   NAD + trans-3-Chloro-2-propene-1-ol ⇌ NADH + H+ + 3-Chloroallyl aldehyde  (cytosol)
   Genes: 1598_._311_._peg_._1699 or 1598_._311_._peg_._451 or 1598_._311_._peg_._837 or 1598_._311_._peg_._917
2. cis-3-Chloro-2-propene-1-ol:NAD+ oxidoreductase, EC 1.1.1.1
   NAD + cis-3-Chloro-2-propene-1-ol ⇌ NADH + H+ + cis-3-Chloroallyl aldehyde  (cytosol)
   Genes: 1598_._311_._peg_._1699 or 1598_._311_._peg_._451 or 1598_._311_._peg_._837 or 1598_._311_._peg_._917
Subsystem: Chloroalkane and chloroalkene degradation

1. S-Adenosyl-L-methionine:5,7,4'-trihydroxyflavone 4'-O-methyltransferase, EC 2.1.1.75
   S-Adenosyl-L-methionine + Apigenin ⇌ S-Adenosyl-homocysteine + H+ + Acacetin  (cytosol)
   Genes: 1598_._311_._peg_._495
Subsystem: Flavone and flavonol biosynthesis

1. Farnesyl diphosphate:Isopentenyl diphosphate farnesyl cistransferase, EC 2.5.1.-
   Isopentenyldiphosphate + Farnesyldiphosphate → PPi + H+ + trans,trans,cis-Geranylgeranyl diphosphate  (cytosol)
   Genes: 1598_._311_._peg_._233
Subsystem: rubber biosynthesis

1. beta-alanyl-CoA ammonia-lyase (acryloyl-CoA-forming), EC 4.3.1.6
   beta-Alanyl-CoA ⇌ NH3 + Acrylyl-CoA  (cytosol)
   Genes: 1598_._311_._peg_._1560
2. L-aspartate 1-carboxy-lyase (beta-alanine-forming), EC 4.1.1.11, 4.1.1.15
   L-Aspartate + H+ → CO2 + beta-Alanine  (cytosol)
   Genes: 1598_._311_._peg_._762
Subsystem: beta-Alanine metabolism

1. nitrite:NADP+ oxidoreductase, EC 1.7.1.2, 1.7.1.3
   H2O + NADP + Nitrite ⇌ NADPH + H+ + Nitrate  (cytosol)
   Genes: 1598_._311_._peg_._546
Subsystem: Nitrogen metabolism

1. glycine synthase, EC 1.4.4.2, 1.8.1.4, 2.1.2.10
   NAD + Glycine + Tetrahydrofolate ⇌ NADH + CO2 + NH3 + 5-10-Methylenetetrahydrofolate  (cytosol)
   Genes: 1598_._311_._peg_._1478
2. hydroxypyruvate carboxy-lyase (glycolaldehyde-forming), EC 4.1.1.40
   H+ + Hydroxypyruvate ⇌ CO2 + Glycolaldehyde  (cytosol)
   Genes: 1598_._311_._peg_._380 or 1598_._311_._peg_._381
Subsystem: Glyoxylate and dicarboxylate metabolism

1. dimethylallyl-diphosphate:leachianone-G 2''-dimethylallyltransferase, EC 2.5.1.71
   DMAPP + Leachianone G ⇌ PPi + H+ + Sophoraflavanone G  (cytosol)
   Genes: 1598_._311_._peg_._395
Subsystem: sophoraflavanone G biosynthesis

1. rxn11040, EC 1.1.1.343, 1.1.1.44
   NAD + 6-Phospho-D-gluconate ⇌ NADH + CO2 + D-Ribulose5-phosphate  (cytosol)
   Genes: 1598_._311_._peg_._1052
Subsystem: heterolactic fermentation

1. F(1)-ATPase, EC 3.6.3.14, 7.1.2.2
   ADP [cytosol] + Phosphate [cytosol] + 4 H+ [extracellular] ⇌ H2O [cytosol] + ATP [cytosol] + 3 H+ [cytosol]
   Genes: 1598_._311_._peg_._736 and 1598_._311_._peg_._737 and 1598_._311_._peg_._738 and 1598_._311_._peg_._739
Subsystem: ATP biosynthesis

1. alanine racemase, EC 5.1.1.1
   L-Alanine ⇌ D-Alanine  (cytosol)
   Genes: 1598_._311_._peg_._184 or 1598_._311_._peg_._562
2. D-AlanineD-Alanine ligase (ADP-forming), EC 6.3.2.4
   ATP + 2 D-Alanine → ADP + Phosphate + H+ + Ala-Ala  (cytosol)
Subsystem: D-Alanine metabolism

1. CTP:3-deoxy-D-manno-octulosonate cytidylyltransferase, EC 2.7.7.38
   CTP + KDO → PPi + H+ + CMP-KDO  (cytosol)
   Genes: 1598_._311_._peg_._234
Subsystem: Lipopolysaccharide biosynthesis

1. D-lactate dehydrogenase, EC 1.1.-.-, 1.1.2.4, 1.1.5.-
   D-Lactate + Ubiquinone-8 → Pyruvate + Ubiquinol-8  (cytosol)
   Genes: 1598_._311_._peg_._1037 or 1598_._311_._peg_._1516 or 1598_._311_._peg_._228 or 1598_._311_._peg_._519
Subsystem: superpathway of methylglyoxal degradation

1. dihydronicotinamide adenine dinucleotide-coenzyme Q reductase, EC 1.6.5.2, 1.6.5.3, 1.6.5.9
   NADH + H+ + Ubiquinone-8 → NAD + Ubiquinol-8  (cytosol)
   Genes: 1598_._311_._peg_._774
Subsystem: aerobic respiration I (cytochrome c)

1. 2'-hydroxybiphenyl-2-sulfinate sulfohydrolase, EC 3.13.1.3
   H2O + 2'-Hydroxybiphenyl-2-sulfinate ⇌ Sulfite + 2-Biphenylol  (cytosol)
   Genes: 1598_._311_._peg_._1467
Subsystem: dibenzothiophene desulfurization

1. 3-Ketolactose galactohydrolase, EC 3.2.1.23
   H2O + 3-Ketolactose ⇌ beta-D-Glucose + 3-Keto-beta-D-galactose  (cytosol)
   Genes: 1598_._311_._peg_._1300
Subsystem: lactose degradation II

1. (3S)-3-Hydroxyacyl-CoA:NAD+ oxidoreductase, EC 1.1.1.35
   NAD + (Hydroxymethylphenyl)succinyl-CoA ⇌ NADH + H+ + Benzoylsuccinyl-CoA  (cytosol)
   Genes: 1598_._311_._peg_._469
Subsystem: Toluene degradation

1. violaxanthin-neoxanthin isomerase (epoxide-opening), EC 5.3.99.9
   Violaxanthin ⇌ Neoxanthin  (cytosol)
   Genes: 1598_._311_._peg_._1481 or 1598_._311_._peg_._571
2. violaxanthin-neoxanthin isomerase (epoxide-opening), EC 5.3.99.9
   9'-cis-Neoxanthin ⇌ 9-cis-Violaxanthin  (cytosol)
   Genes: 1598_._311_._peg_._1481 or 1598_._311_._peg_._571
Subsystem: Carotenoid biosynthesis

1. (Z)-phenylacetaldehyde-oxime hydro-lyase, EC 4.99.1.7
   (Z)-Phenylacetaldehyde oxime ⇌ H2O + Benzyl cyanide  (cytosol)
   Genes: 1598_._311_._peg_._184
Subsystem: Cyanoamino acid metabolism

1. Trichloroethanol:NAD+ oxidoreductase, EC 1.1.1.1
   NADH + H+ + Chloral hydrate ⇌ H2O + NAD + Trichloroethanol  (cytosol)
   Genes: 1598_._311_._peg_._1699 or 1598_._311_._peg_._451 or 1598_._311_._peg_._837 or 1598_._311_._peg_._917
Subsystem: Metabolism of xenobiotics by cytochrome P450

1. CMP-N-acetylneuraminate:alpha-N-acetylneuraminyl-2,3-beta-D-galactoside alpha-2,8-N-acetylneuraminyltransferase, EC 2.4.99.8
   CMP-N-acetylneuraminate + GM3 ⇌ CMP + H+ + GD3  (cytosol)
   Genes: 1598_._311_._peg_._1365
2. D-Galactosyl-N-acetyl-D-galactosaminyl-(N-acetylneuraminyl)-D- galactosyl-D-glucosylceramide galactohydrolase, EC 3.2.1.23
   H2O + GM1 ⇌ Galactose + GM2  (cytosol)
   Genes: 1598_._311_._peg_._1300
Subsystem: Glycosphingolipid biosynthesis - ganglio series

1. S-methylmethionine homocysteine transmethylase, EC 2.1.1.10
   Homocysteine + S-Methyl-L-methionine ⇌ 2 L-Methionine + H+  (cytosol)
   Genes: 1598_._311_._peg_._1107
Subsystem: L-methionine salvage from L-homocysteine

1. 2-Isopentenyl-diphosphate:ATP delta2-isopentenyltransferase, EC 2.5.1.-, 2.5.1.112
   ATP + DMAPP ⇌ PPi + H+ + Isopentenyl-ATP  (cytosol)
   Genes: 1598_._311_._peg_._1319
2. 2-Isopentenyl-diphosphate:ADP delta2-isopentenyltransferase, EC 2.5.1.-, 2.5.1.112
   ADP + DMAPP ⇌ PPi + H+ + Isopentenyl-ADP  (cytosol)
   Genes: 1598_._311_._peg_._1319
Subsystem: Zeatin biosynthesis

1. rxn04658, EC 1.2.1.-
   NADPH + H+ + N2-Acetyl-L-aminoadipyl-delta-phosphate → NADP + Phosphate + N2-Acetyl-L-aminoadipate semialdehyde  (cytosol)
   Genes: 1598_._311_._peg_._2074
Subsystem: L-lysine biosynthesis V

1. 5-fluorouridine monophosphate:diphosphate phospho-alpha-D-ribosyl-transferase, EC 2.4.2.10
   PRPP + 5-FU ⇌ PPi + 5-Fluorouridine monophosphate  (cytosol)
   Genes: 1598_._311_._peg_._1476
2. 5'-deoxy-5-fluorocytidine aminohydrolase, EC 3.5.4.5
   H2O + H+ + 5'-Deoxy-5-fluorocytidine ⇌ NH3 + Doxifluridine  (cytosol)
   Genes: 1598_._311_._peg_._1368
Subsystem: Drug metabolism - other enzymes

1. AMID5, EC 3.5.1.4
   H2O + Acrylamide → NH3 + Acrylate  (cytosol)
   Genes: 1598_._311_._peg_._1724
Subsystem: Styrene degradation

1. methyloxaloacetate carboxy-lyase (2-oxobutanoate-forming), EC 4.1.1.3
   CO2 + 2-Oxobutyrate ⇌ H+ + Methyloxaloacetate  (cytosol)
   Genes: 1598_._311_._peg_._1860
Subsystem: C5-Branched dibasic acid metabolism

1. 3,4-Dihydroxyphenylethyleneglycol:NAD+ oxidoreductase, EC 1.1.1.1
   NAD + 3,4-Dihydroxyphenylethyleneglycol ⇌ NADH + H+ + 3,4-Dihydroxymandelaldehyde  (cytosol)
   Genes: 1598_._311_._peg_._1699 or 1598_._311_._peg_._451 or 1598_._311_._peg_._837 or 1598_._311_._peg_._917
Subsystem: Tyrosine metabolism

1. ATP:Sedoheptulose 7-phosphate 1-phosphotransferase, EC 2.7.1.11
   ATP + Sedoheptulose7-phosphate ⇌ ADP + H+ + Sedoheptulose 1,7-bisphosphate  (cytosol)
   Genes: 1598_._311_._peg_._839 or 1598_._311_._peg_._864
Subsystem: sedoheptulose bisphosphate bypass

1. D-glucose-6-phosphate:NADP+ 1-oxidoreductase, EC 1.1.1.363, 1.1.1.49
   NADP + D-glucose-6-phosphate ⇌ NADPH + H+ + 6-phospho-D-glucono-1-5-lactone  (cytosol)
   Genes: 1598_._311_._peg_._1051
Subsystem: pentose phosphate pathway (oxidative branch) I

1. S-adenosyl-L-methionine:S-adenosyl-L-methionine 3-amino-3-carboxypropyltransferase, EC 2.5.1.43
   3 S-Adenosyl-L-methionine ⇌ 4 H+ + 3 5-Methylthioadenosine + Nicotianamine  (cytosol)
   Genes: 1598_._311_._peg_._1275
Subsystem: 2'-deoxymugineic acid phytosiderophore biosynthesis

1. D-Arabinonate hydro-lyase, EC 4.2.1.5
   D-Arabinonate ⇌ H2O + 2-Dehydro-3-deoxy-D-xylonate  (cytosol)
   Genes: 1598_._311_._peg_._1655
Subsystem: superpathway of pentose and pentitol degradation

1. UDP-N-acetyl-D-mannosamine:N-acetyl-beta-D-glucosaminyldiphosphoundecaprenol beta-1,4-N-acetylmannosaminyltransferase, EC 2.4.1.187
   UDP-N-acetyl-D-mannosamine + Undecaprenyl diphospho N-acetyl-glucosamine → UDP + N-Acetyl-beta-D-mannosaminyl-1,4-N-acetyl-D- glucosaminyldiphosphoundecaprenol  (cytosol)
Subsystem: poly(ribitol phosphate) wall teichoic acid biosynthesis I (B. subtilis)

1. UDP-N-acetyl-D-glucosamine:undecaprenyl-phosphate N-acetyl-D-glucosamine phosphotransferase, EC 2.7.8.33
   UDP-N-acetylglucosamine + Undecaprenylphosphate → UMP + Undecaprenyl diphospho N-acetyl-glucosamine  (cytosol)
Subsystem: enterobacterial common antigen biosynthesis

1. (S)-3-methyl-2-oxopentanoate:NAD+ 2-oxidoreductase (CoA-methylbutanoylating), EC 1.2.1.-, 1.2.1.25
   NAD + CoA + 3MOP → NADH + CO2 + 2-Methylbutyryl-CoA  (cytosol)
Subsystem: L-isoleucine degradation I